argininebiosynthesisIV in an organism or community that the file does not name
Subsystem of PlantCoreMetabolism v1.3.0 (cropsinsilico/ODE_FBA_Photosynthesis2021), a genome-scale metabolic model of an organism or community that the file does not name. It holds 4 reactions and 6 genes.

reaction | equation | compartment | EC | gene rule | PMID
ORNITHINE-GLU-AMINOTRANSFORASE-RXN:Ornithine--oxo-acid aminotransferase | 2-KETOGLUTARATE + L-ORNITHINE ⇌ L GLUTAMATE GAMMA SEMIALDEHYDE + L-Glutamate | mitochondrion | 2.6.1.13 | - | -
ORNCARBAMTRANSFER-RXN:Ornithine carbamoyltransferase | L-ORNITHINE + CARBAMOYL-P ⇌ H+ + L-CITRULLINE + Pi | plastid | 2.1.3.3 | Glyma.04G030500 or Glyma.06G030600 | -
ARGSUCCINSYN-RXN:argininosuccinate synthetase | 0.9 ATP + 0.1 aATP + L-CITRULLINE + L-ASPARTATE → 1.55 H+ + L-ARGININO-SUCCINATE + 0.45 bPPI + AMP + 0.55 PPi | plastid | 6.3.4.5 | Glyma.06G171600 or Glyma.17G128600 or Glyma.05G236000 | -
ARGSUCCINLYA-RXN:Argininosuccinate lyase | L-ARGININO-SUCCINATE → Fumarate + 0.07 H+ + 0.93 L-Arginine + 0.07 ARG | plastid | 4.3.2.1 | Glyma.06G096700 | -